Transport in Prevotella oralis ATCC 33269
Subsystem of EMBL GEMs Prevotella oralis ATCC 33269, a genome-scale metabolic model of Prevotella oralis ATCC 33269. It holds 50 reactions and 21 genes.
The model file names no subsystems; reactions are grouped by the subsystem or pathway that their identifiers have in BiGG, VMH, KEGG or MetaCyc, so a group may be only a fragment of its pathway.

reaction | equation | compartment | EC | gene rule | PMID
6 Phospho D gluconate transport inout via proton symport | H+ [extracellular space] + 6-Phospho-D-gluconate [extracellular space] ⇌ 6-Phospho-D-gluconate [cytosol] + H+ [cytosol] | several | - | - | -
L arabinitol transport via passive diffusion | L Arabinitol [extracellular space] ⇌ L Arabinitol [cytosol] | several | - | - | -
N-Acetyl-D-glucosamine transport via PEP:Pyr PTS | Phosphoenolpyruvate [cytosol] + N-Acetyl-D-glucosamine [extracellular space] → N-Acetyl-D-glucosamine 6-phosphate [cytosol] + Pyruvate [cytosol] | several | - | - | -
Adenosine transport in via proton symport | Adenosine [extracellular space] + H+ [extracellular space] → Adenosine [cytosol] + H+ [cytosol] | several | - | HMPREF0663_RS09790 | -
L-arabinose transport via proton symport | L-Arabinose [extracellular space] + H+ [extracellular space] ⇌ L-Arabinose [cytosol] + H+ [cytosol] | several | - | HMPREF0663_RS04515 | -
Calcium efflux  via ABC system | ATP [cytosol] + Calcium [cytosol] + H2O [cytosol] → ADP [cytosol] + H+ [cytosol] + Phosphate [cytosol] + Calcium [extracellular space] | several | 3.6.3, 3.6.3.8 | HMPREF0663_RS05410 | -
Cadmium transport out via ABC system | ATP [cytosol] + Cadmium [cytosol] + H2O [cytosol] → ADP [cytosol] + H+ [cytosol] + Phosphate [cytosol] + Cadmium [extracellular space] | several | 3.6.3.46 | HMPREF0663_RS05130 | -
Oligo-cellulose (6) transport via ABC system | ATP [cytosol] + H2O [cytosol] + Cellulose (n=6 repeating units) [extracellular space] → ADP [cytosol] + H+ [cytosol] + Phosphate [cytosol] + Cellulose (n=6 repeating units) [cytosol] | several | - | - | -
COAt | CoA [extracellular space] ⇌ CoA [cytosol] | several | - | - | -
Copper export via ATPase | ATP [cytosol] + Cu2+ [cytosol] + H2O [cytosol] → ADP [cytosol] + H+ [cytosol] + Phosphate [cytosol] + Cu2+ [extracellular space] | several | 3.6.3.4 | HMPREF0663_RS09915 | -
Cys Gly transport in via symport | Cys-Gly [extracellular space] + H+ [extracellular space] → Cys-Gly [cytosol] + H+ [cytosol] | several | - | - | -
Cytidine transport in via proton symport | Cytidine [extracellular space] + H+ [extracellular space] → Cytidine [cytosol] + H+ [cytosol] | several | - | HMPREF0663_RS09790 | -
Dodecanoate transport via proton symport | Dodecanoate (n-C12:0) [periplasm] + H+ [periplasm] → Dodecanoate (n-C12:0) [cytosol] + H+ [cytosol] | several | - | WP_016665213.1 | -
Iron (II) transport via ABC system | ATP [cytosol] + H2O [cytosol] + Fe2+ [extracellular space] → ADP [cytosol] + Fe2+ [cytosol] + H+ [cytosol] + Phosphate [cytosol] | several | - | feoB or era | -
Iron  III  dicitrate transport via ABC system | ATP [cytosol] + H2O [cytosol] + 2 Citrate [extracellular space] + Fe3+ [extracellular space] → ADP [cytosol] + 2 Citrate [cytosol] + Fe3+ [cytosol] + H+ [cytosol] + Phosphate [cytosol] | several | - | WP_004369750.1 | -
D galactose transport in via proton symport | D-Galactose [extracellular space] + H+ [extracellular space] → D-Galactose [cytosol] + H+ [cytosol] | several | - | HMPREF0663_RS04515 or HMPREF0663_RS10275 | -
Galactitol transport via PEP:Pyr PTS | Phosphoenolpyruvate [cytosol] + Galactitol [extracellular space] → Galactitol 1-phosphate [cytosol] + Pyruvate [cytosol] | several | - | - | -
D-galacturonate transport via proton symport, reversible | D-Galacturonate [extracellular space] + H+ [extracellular space] ⇌ D-Galacturonate [cytosol] + H+ [cytosol] | several | - | WP_004368605.1 | -
D-glucuronate transport via proton symport, reversible | D-Glucuronate [extracellular space] + H+ [extracellular space] ⇌ D-Glucuronate [cytosol] + H+ [cytosol] | several | - | WP_004368605.1 | -
Glucan transport via ATP transporter | ATP [cytosol] + H2O [cytosol] + Beta-1,3/1,4-glucan (Barley, n=6, Glc beta1->3,4 Glc) [extracellular space] → ADP [cytosol] + H+ [cytosol] + Phosphate [cytosol] + Beta-1,3/1,4-glucan (Barley, n=6, Glc beta1->3,4 Glc) [cytosol] | several | - | - | -
Glucan transport via ATP transporter | ATP [cytosol] + H2O [cytosol] + Beta-1,3/1,4-glucan (Barley, n=4, Glc beta1->3,4 Glc) [extracellular space] → ADP [cytosol] + H+ [cytosol] + Phosphate [cytosol] + Beta-1,3/1,4-glucan (Barley, n=4, Glc beta1->3,4 Glc) [cytosol] | several | - | - | -
Glycerol transport via uniport (facilitated diffusion) | Glycerol [extracellular space] → Glycerol [cytosol] | several | - | HMPREF0663_RS06010 | -
Hexadecanoate transport via proton symport | H+ [periplasm] + Hexadecanoate (n-C16:0) [periplasm] → H+ [cytosol] + Hexadecanoate (n-C16:0) [cytosol] | several | - | HMPREF0663_RS01515 | -
Ydroxyphenylacetate transport in via proton symporter | H+ [extracellular space] + 4-Hydroxyphenylacetate [extracellular space] ⇌ H+ [cytosol] + 4-Hydroxyphenylacetate [cytosol] | several | - | - | -
Inosine transport in via proton symport | H+ [extracellular space] + Inosine [extracellular space] → H+ [cytosol] + Inosine [cytosol] | several | - | HMPREF0663_RS09790 | -
Laminoribiose transport via ABC-transporter | ATP [cytosol] + H2O [cytosol] + Laminaribiose [extracellular space] → ADP [cytosol] + H+ [cytosol] + Phosphate [cytosol] + Laminaribiose [cytosol] | several | - | - | -
MALTHPabc | ATP [cytosol] + H2O [cytosol] + Maltoheptaose [extracellular space] → ADP [cytosol] + H+ [cytosol] + Maltoheptaose [cytosol] + Phosphate [cytosol] | several | - | - | -
Malate transport via diffusion (periplasm to cytosol) | H+ [periplasm] + L-Malate [periplasm] ⇌ H+ [cytosol] + L-Malate [cytosol] | several | - | - | -
Mannotetraose transport via ABC transporter | ATP [cytosol] + H2O [cytosol] + Mannotetraose [extracellular space] → ADP [cytosol] + H+ [cytosol] + Phosphate [cytosol] + Mannotetraose [cytosol] | several | - | - | -
Magnesium transport via ABC system | ATP [cytosol] + H2O [cytosol] + Magnesium [extracellular space] → ADP [cytosol] + H+ [cytosol] + Magnesium [cytosol] + Phosphate [cytosol] | several | 3.6.3.2 | HMPREF0663_RS07610 | -
Manganese transport via ABC system | ATP [cytosol] + H2O [cytosol] + Mn2+ [extracellular space] → ADP [cytosol] + H+ [cytosol] + Mn2+ [cytosol] + Phosphate [cytosol] | several | 3.6.3.35 | HMPREF0663_RS00120 and HMPREF0663_RS00125 and HMPREF0663_RS07485 | -
Nickel transport via ABC system | ATP [cytosol] + H2O [cytosol] + Nickel [extracellular space] → ADP [cytosol] + H+ [cytosol] + Nickel [cytosol] + Phosphate [cytosol] | several | 3.6.3.24 | - | -
O-antigen unit (O5) translocase | H+ [periplasm] + Undecaprenyl diphosphate galactose-rhamnose-mannose-abequose-acetyl [cytosol] → H+ [cytosol] + Undecaprenyl diphosphate galactose-rhamnose-mannose-abequose-acetyl [periplasm] | several | - | - | -
O-antigen unit (O5) translocase | Undecaprenyl diphosphate galactose-rhamnose-mannose-abequose-acetyl [periplasm] → Undecaprenyl diphosphate galactose-rhamnose-mannose-abequose-acetyl [extracellular space] | several | - | - | -
Octadecenoate transport via proton symport | H+ [periplasm] + Octadecenoate (n-C18:1) [periplasm] → H+ [cytosol] + Octadecenoate (n-C18:1) [cytosol] | several | - | - | -
PACt2r | H+ [extracellular space] + Phenylacetic acid [extracellular space] ⇌ H+ [cytosol] + Phenylacetic acid [cytosol] | several | - | - | -
Pdima translocase | Phthiocerol dimycocerosate A (Mtb) [cytosol] → Phthiocerol dimycocerosate A (Mtb) [extracellular space] | several | - | - | -
Phosphate transport in/out via three Na+ symporter | 3 Sodium [extracellular space] + Phosphate [extracellular space] → 3 Sodium [cytosol] + Phosphate [cytosol] | several | - | HMPREF0663_RS04270 | -
Inorganic diphosphatase (sodium translocation) | H2O [cytosol] + Sodium [cytosol] + Diphosphate [cytosol] → H+ [cytosol] + 2 Phosphate [cytosol] + Sodium [extracellular space] | several | - | HMPREF0663_RS09650 | -
Raffinose transport in via proton symport | H+ [extracellular space] + Raffinose [extracellular space] → H+ [cytosol] + Raffinose [cytosol] | several | - | - | -
Sulfate transport in via proton symport | H+ [extracellular space] + Sulfate [extracellular space] → H+ [cytosol] + Sulfate [cytosol] | several | - | HMPREF0663_RS10140 | -
Sulfoacetate transport via ABC system | ATP [cytosol] + H2O [cytosol] + Sulfoacetate [extracellular space] → ADP [cytosol] + H+ [cytosol] + Phosphate [cytosol] + Sulfoacetate [cytosol] | several | - | - | -
Thymidine transport in via proton symport | H+ [extracellular space] + Thymidine [extracellular space] → H+ [cytosol] + Thymidine [cytosol] | several | - | HMPREF0663_RS09790 | -
Tetradecanoate transport via proton symport | H+ [periplasm] + Tetradecanoate (n-C14:0) [periplasm] → H+ [cytosol] + Tetradecanoate (n-C14:0) [cytosol] | several | - | WP_016665213.1 | -
Uracil transport in via proton symport | H+ [extracellular space] + Uracil [extracellular space] → H+ [cytosol] + Uracil [cytosol] | several | - | HMPREF0663_RS09050 | -
Xylotriose ABC transport | ATP [cytosol] + H2O [cytosol] + Xylotriose [extracellular space] → ADP [cytosol] + H+ [cytosol] + Phosphate [cytosol] + Xylotriose [cytosol] | several | - | - | -
Oligo-xylan ABC transport | ATP [cytosol] + H2O [cytosol] + Xylan (4 backbone units, 1 glcur side chain) [extracellular space] → ADP [cytosol] + H+ [cytosol] + Phosphate [cytosol] + Xylan (4 backbone units, 1 glcur side chain) [cytosol] | several | - | - | -
Xylobiose ABC transport | ATP [cytosol] + H2O [cytosol] + Xylobiose [extracellular space] → ADP [cytosol] + H+ [cytosol] + Phosphate [cytosol] + Xylobiose [cytosol] | several | - | - | -
D-xylose transport in via proton symport | H+ [extracellular space] + D-Xylose [extracellular space] → H+ [cytosol] + D-Xylose [cytosol] | several | - | HMPREF0663_RS04515 | -
Zinc transport via ABC system | ATP [cytosol] + H2O [cytosol] + Zinc [extracellular space] → ADP [cytosol] + H+ [cytosol] + Phosphate [cytosol] + Zinc [cytosol] | several | 3.6.3.5 | HMPREF0663_RS00120 and HMPREF0663_RS00125 and HMPREF0663_RS07485 | -